Path2Models BMID000000140270: D-Alanine metabolism
Organism: Erwinia pyrifoliae (strain Ep1/96)
2 reactions and 2 genes.
The model assigns no subsystems; reactions are grouped by the KEGG pathway of their KEGG reaction, so a group may be only a fragment of its pathway. Arrows are two-way because the pipeline did not curate directions.

reaction | equation | compartment | EC | gene rule | PMID
MNXR614_i: D-alanine:D-alanine ligase (ADP-forming) | H(+) + D-alanyl-D-alanine + ADP + phosphate <-> 2 D-alanine zwitterion + ATP | intracellular | 6.3.2.4 | EpC_07450 | -
MNXR626_i: alanine racemase | D-alanine zwitterion <-> L-alanine zwitterion | intracellular | 5.1.1.1 | EpC_16230 | -